# Cardiolipin Biosynthesis CL(13:0/a-15:0/a-21:0/24:0) (SMP0196617)

Organism: Homo sapiens
Category: Metabolite Pathway / Metabolic

## Description
Cardiolipin (CL) is an important component of the inner mitochondrial membrane where it constitutes about 20% of the total lipid composition. It is essential for the optimal function of numerous enzymes that are involved in mitochondrial energy metabolism (Wikipedia). Cardiolipin biosynthesis occurs mainly in the mitochondria, but there also exists an alternative synthesis route for CDP-diacylglycerol that takes place in the endoplasmic reticulum. This second route may supplement this pathway. All membrane-localized enzymes are coloured dark green in the image. First, dihydroxyacetone phosphate (or glycerone phosphate) from glycolysis is used by the cytosolic enzyme glycerol-3-phosphate dehydrogenase [NAD(+)] to synthesize sn-glycerol 3-phosphate. Second, the mitochondrial outer membrane enzyme glycerol-3-phosphate acyltransferase esterifies an acyl-group to the sn-1 position of sn-glycerol 3-phosphate to form 1-acyl-sn-glycerol 3-phosphate (lysophosphatidic acid or LPA). Third, the enzyme 1-acyl-sn-glycerol-3-phosphate acyltransferase converts LPA into phosphatidic acid (PA or 1,2-diacyl-sn-glycerol 3-phosphate) by esterifying an acyl-group to the sn-2 position of the glycerol backbone. PA is then transferred to the inner mitochondrial membrane to continue cardiolipin synthesis. Fourth, magnesium-dependent phosphatidate cytidylyltransferase catalyzes the conversion of PA into CDP-diacylglycerol. Fifth, CDP-diacylglycerol--glycerol-3-phosphate 3-phosphatidyltransferase synthesizes phosphatidylglycerophosphate (PGP). Sixth, phosphatidylglycerophosphatase and protein-tyrosine phosphatase dephosphorylates PGP to form phosphatidylglycerol (PG). Last, cardiolipin synthase catalyzes the synthesis of cardiolipin by transferring a phosphatidyl group from a second CDP-diacylglycerol to PG. It requires a divalent metal cation cofactor.

## References
PMID 16678169, PMID 21173190, PMID 22409430, PMID 16460752, PMID 24549054, PMID 7772607, PMID 14702039, PMID 17974005